Aminoacyl-tRNA biosynthesis in Vibrio vulnificus (strain CMCP6)
Subsystem of Path2Models BMID000000141379, a genome-scale metabolic model of Vibrio vulnificus (strain CMCP6). It holds 22 reactions and 51 genes.
The model assigns no subsystems; reactions are grouped by the KEGG pathway of their KEGG reaction, so a group may be only a fragment of its pathway. Arrows are two-way because the pipeline did not curate directions.

1. 10-Formyltetrahydrofolate:L-methionyl-tRNA N-formyltransferase (MNXR55425_i), EC 2.1.2.9
   (6S)-5,6,7,8-tetrahydrofolate + N-formylmethionyl-tRNA(fMet) <=> 10-formyltetrahydrofolate(2-) + Met-tRNA(Met)  (intracellular)
   Genes: VV1_1047

2. L-Methionine:tRNAMet ligase (AMP-forming) (MNXR48613_i), EC 6.1.1.10
   H(+) + diphosphate(3-) + AMP + Met-tRNA(Met) <=> ATP + L-methionine zwitterion + tRNA(Met)  (intracellular)
   Genes: VV1_3028 or MetaCyc_GIYM_2734_MONOMER

3. L-glutamate:tRNA(Glu) ligase (AMP-forming) (MNXR48752_i), EC 6.1.1.17, 6.1.1.24
   ATP + L-glutamate + tRNA(Glu) <=> diphosphate(3-) + AMP + L-glutamyl-tRNA(Glu)  (intracellular)
   Genes: VV1_0236 or MetaCyc_GIYM_224_MONOMER

4. L-Isoleucine:tRNA(Ile) ligase (AMP-forming) (MNXR48610_i), EC 6.1.1.5
   H(+) + diphosphate(3-) + AMP + L-isoleucyl-tRNA(Ile) <=> L-isoleucine zwitterion + ATP + tRNA(Ile)  (intracellular)
   Genes: VV1_0507 or MetaCyc_GIYM_469_MONOMER

5. L-Asparagine:tRNA(Asn) ligase (AMP-forming) (MNXR48605_i), EC 6.1.1.22
   H(+) + diphosphate(3-) + AMP + Asn-tRNA(Asn) <=> L-asparagine zwitterion + ATP + tRNA(Asn)  (intracellular)
   Genes: VV1_2254 or MetaCyc_GIYM_2009_MONOMER

6. L-Histidine:tRNA(His) ligase (AMP-forming) (MNXR48609_i), EC 6.1.1.21
   H(+) + diphosphate(3-) + AMP + L-histidyl-tRNA(His) <=> L-histidine zwitterion + ATP + tRNA(His)  (intracellular)
   Genes: VV1_0426 or MetaCyc_GIYM_398_MONOMER

7. L-Phenylalanine:tRNA(Ala) ligase (AMP-forming) (MNXR48614_i), EC 6.1.1.20
   H(+) + diphosphate(3-) + AMP + L-phenylalanyl-tRNA(Phe) <=> ATP + tRNA(Phe) + L-phenylalanine  (intracellular)
   Genes: VV1_2370 or VV1_2371 or MetaCyc_GIYM_3635_MONOMER or MetaCyc_GIYM_2121_MONOMER or MetaCyc_GIYM_2122_MONOMER

8. L-Arginine:tRNA(Arg) ligase (AMP-forming) (MNXR48603_i), EC 6.1.1.19
   2 H(+) + diphosphate(3-) + AMP + Arg-tRNA(Arg) <=> ATP + L-argininium(1+) + tRNA(Arg)  (intracellular)
   Genes: VV1_0145 or MetaCyc_GIYM_135_MONOMER

9. L-Glutamine:tRNA(Gln) ligase (AMP-forming) (MNXR35885_i), EC 6.1.1.18
   H(+) + diphosphate(3-) + AMP + Gln-tRNA(Gln) <=> ATP + L-glutamine zwitterion + tRNA(Gln)  (intracellular)
   Genes: VV1_0176 or MetaCyc_GIYM_166_MONOMER

10. L-Cysteine:tRNA(Cys) ligase (AMP-forming) (MNXR55176_i), EC 6.1.1.16
   H(+) + ATP + L-cysteine zwitterion + tRNA(Cys) <=> diphosphate(3-) + AMP + L-cysteinyl-tRNA(Cys)  (intracellular)
   Genes: VV1_2908 or MetaCyc_GIYM_2628_MONOMER

11. glycine:tRNA(Gly) ligase (AMP-forming) (MNXR48608_i), EC 6.1.1.14
   H(+) + diphosphate(3-) + AMP + glycyl-tRNA(Gly) <=> glycine + ATP + tRNA(Gly)  (intracellular)
   Genes: VV1_0989 or VV1_0990 or MetaCyc_GIYM_906_MONOMER or MetaCyc_GIYM_907_MONOMER

12. L-Aspartate:tRNA(Asp) ligase (AMP-forming) (MNXR55086_i), EC 6.1.1.12, 6.1.1.23
   ATP + L-aspartate(1-) + tRNA(Asp) <=> diphosphate(3-) + AMP + L-aspartyl-tRNA(Asn)  (intracellular)
   Genes: VV1_2156 or MetaCyc_GIYM_1918_MONOMER

13. L-Serine:tRNA(Ser) ligase (AMP-forming) (MNXR48615_i), EC 6.1.1.11
   H(+) + diphosphate(3-) + AMP + L-seryl-tRNA(Ser) <=> ATP + L-serine + tRNA(Ser)  (intracellular)
   Genes: VV1_2946 or MetaCyc_GIYM_2663_MONOMER

14. L-serine:tRNASec ligase (AMP-forming) (MNXR60695_i), EC 6.1.1.11
   H(+) + ATP + L-serine + tRNA(Sec) <=> diphosphate(3-) + AMP + L-seryl-tRNA(Sec)  (intracellular)
   Genes: VV1_2946 or MetaCyc_GIYM_2663_MONOMER

15. L-Valine:tRNAVal ligase (AMP-forming) (MNXR50045_i), EC 6.1.1.9
   H(+) + diphosphate(3-) + AMP + L-valyl-tRNA(Val) <=> L-valine zwitterion + ATP + tRNA(Val)  (intracellular)
   Genes: VV1_1474 or MetaCyc_GIYM_4226_MONOMER or MetaCyc_GIYM_1313_MONOMER

16. L-Alanine:tRNA(Ala) ligase (AMP-forming) (MNXR39686_i), EC 6.1.1.7
   H(+) + diphosphate(3-) + AMP + Ala-tRNA(Ala) <=> ATP + L-alanine zwitterion + tRNA(Ala)  (intracellular)
   Genes: VV1_1593 or MetaCyc_GIYM_1408_MONOMER

17. L-Lysine:tRNALys ligase (AMP-forming) (MNXR55679_i), EC 6.1.1.6
   H(+) + ATP + L-lysinium(1+) + MNXM95609 <=> diphosphate(3-) + AMP + L-lysyl-tRNA(Lys)  (intracellular)
   Genes: VV1_0526 or VV1_1270 or MetaCyc_GIYM_487_MONOMER or MetaCyc_GIYM_1136_MONOMER

18. L-Leucine:tRNA(Leu) ligase (AMP-forming) (MNXR48611_i), EC 6.1.1.4
   H(+) + diphosphate(3-) + AMP + Leu-tRNA(Leu) <=> L-leucine zwitterion + ATP + tRNA(Leu)  (intracellular)
   Genes: VV1_0272 or MetaCyc_GIYM_254_MONOMER

19. L-Threonine:tRNA(Thr) ligase (AMP-forming) (MNXR48616_i), EC 6.1.1.3
   H(+) + diphosphate(3-) + AMP + L-threonyl-tRNA(Thr) <=> L-threonine zwitterion + ATP + tRNA(Thr)  (intracellular)
   Genes: VV1_2397 or MetaCyc_GIYM_2147_MONOMER

20. L-Tryptophan -tRNA(Trp) ligase (AMP-forming) (MNXR48617_i), EC 6.1.1.2
   H(+) + diphosphate(3-) + AMP + L-tryptophyl-tRNA(Trp) <=> ATP + tRNA(Trp) + L-tryptophan zwitterion  (intracellular)
   Genes: VV1_1307 or MetaCyc_GIYM_1170_MONOMER

21. L-Tyrosine:tRNA(Tyr) ligase (AMP-forming) (MNXR39679_i), EC 6.1.1.1
   H(+) + diphosphate(3-) + AMP + L-tyrosyl-tRNA(Tyr) <=> ATP + L-tyrosine zwitterion + tRNA(Tyr)  (intracellular)
   Genes: VV1_1683 or VV2_0878 or MetaCyc_GIYM_3695_MONOMER or MetaCyc_GIYM_1484_MONOMER

22. L-proline:tRNA(Pro) ligase (AMP-forming) (MNXR39691_i), EC 6.1.1.15
   H(+) + diphosphate(3-) + AMP + L-prolyl-tRNA(Pro) <=> L-proline + ATP + tRNA(Pro)  (intracellular)
   Genes: VV1_1838 or MetaCyc_GIYM_1626_MONOMER